One subsystem of GCF_001424045 (apachecolab/GEM-Generation-Pipeline), a genome-scale metabolic model of an organism or community that the file does not name: 3 reactions.
The model file names no subsystems; reactions are grouped by the subsystem or pathway that their identifiers have in BiGG, VMH, KEGG or MetaCyc, so a group may be only a fragment of its pathway.

1. Acetamide transport, extracellular
   Acetamide [extracellular space] -> Acetamide [cytosol]

2. Release of biotin across the basolatral membrane
   Biotin [cytosol] <-> Biotin [extracellular space]

3. DH23t
   2,3-Dihydroxybenzoate [cytosol] + H+ [cytosol] -> 2,3-dihydroxybenzoate [extracellular space]

Subsystem: Transport of unknown mechanism